One subsystem of KBase model GCF_001314305.1, a genome-scale metabolic model of Stenotrophomonas acidaminiphila: 23 reactions and 18 genes.
The model file names no subsystems; reactions are grouped by the subsystem or pathway that their identifiers have in BiGG, VMH, KEGG or MetaCyc, so a group may be only a fragment of its pathway.

1. Uroporphyrinogen I carboxy-lyase, EC 4.1.1.37
   4 H+ + UroporphyrinogenI <-> 4 CO2 + CoproporphyrinogenI  (cytosol)
   Genes: AOT14_RS12850

2. ATP:cob(I)yrinic acid-a,c-diamide Cobeta-adenosyltransferase, EC 2.5.1.17
   ATP + H+ + Cob(I)yrinate diamide <-> Triphosphate + Adenosyl cobyrinate diamide  (cytosol)
   Genes: AOT14_RS05400

3. ATP:cobinamide Cobeta-adenosyltransferase, EC 2.5.1.17
   ATP + H+ + Cobinamide <-> Triphosphate + Adenosyl cobinamide  (cytosol)
   Genes: AOT14_RS05400

4. rxn04413, EC 2.7.1.156
   GTP + Adenosyl cobinamide -> GDP + H+ + Adenosyl cobinamide phosphate  (cytosol)

5. Adenosyl cobinamide phosphate guanyltransferase, EC 2.7.7.62
   GTP + Adenosyl cobinamide phosphate -> PPi + H+ + Adenosylcobinamide-GDP  (cytosol)

6. Adenosylcobalamin 5'-phosphate synthase, EC 2.7.8.26
   alpha-Ribazole + Adenosylcobinamide-GDP <-> H+ + GMP + Calomide  (cytosol)
   Genes: AOT14_RS02860

7. 5-aminolevulinate hydro-lyase (adding 5-aminolevulinate and cyclizing; porphobilinogen-forming), EC 4.2.1.24
   2 5-Aminolevulinate -> 2 H2O + H+ + Porphobilinogen  (cytosol)
   Genes: AOT14_RS17175

8. porphobilinogen:(4-[2-carboxyethyl]-3-[carboxymethyl]pyrrol-2-yl)methyltransferase (hydrolysing), EC 2.5.1.61, 4.3.1.8
   H2O + 4 Porphobilinogen -> 4 NH3 + Hydroxymethylbilane  (cytosol)
   Genes: AOT14_RS03145

9. Hydroxymethylbilane hydro-lyase(cyclizing), EC 4.2.1.75
   Hydroxymethylbilane <-> H2O + UroporphyrinogenIII  (cytosol)
   Genes: AOT14_RS02035

10. Uroporphyrinogen-III carboxy-lyase, EC 4.1.1.37
   4 H+ + UroporphyrinogenIII <-> 4 CO2 + CoproporphyrinogenIII  (cytosol)
   Genes: AOT14_RS12850

11. coproporphyrinogen-III:S-adenosyl-L-methionine oxidoreductase(decarboxylating), EC 1.3.98.3, 1.3.99.22
   2 S-Adenosyl-L-methionine + CoproporphyrinogenIII <-> 2 CO2 + 2 L-Methionine + ProtoporphyrinogenIX + 2 5'-Deoxyadenosine  (cytosol)
   Genes: AOT14_RS07015 and AOT14_RS16345

12. Coproporphyrinogen:oxygen oxidoreductase(decarboxylating), EC 1.3.3.3
   O2 + 2 H+ + CoproporphyrinogenIII <-> 2 H2O + 2 CO2 + ProtoporphyrinogenIX  (cytosol)
   Genes: AOT14_RS17460

13. Protoporphyrinogen-IX:oxygen oxidoreductase, EC 1.3.3.4
   3 O2 + 2 ProtoporphyrinogenIX -> 6 H2O + 2 Protoporphyrin  (cytosol)

14. protoheme ferro-lyase (protoporphyrin-forming), EC 4.99.1.1
   Protoporphyrin + Fe2+ <-> Heme + 2 H+  (cytosol)
   Genes: AOT14_RS17895

15. protoheme IX farnesyltransferase, EC 2.5.1.-
   H2O + Heme + Farnesyldiphosphate <-> PPi + H+ + hemeO  (cytosol)
   Genes: AOT14_RS00340

16. (S)-4-Amino-5-oxopentanoate 4,5-aminomutase, EC 5.4.3.8
   5-Aminolevulinate <-> L-Glutamate1-semialdehyde  (cytosol)
   Genes: AOT14_RS13970

17. L-glutamate-semialdehyde: NADP+ oxidoreductase(L-glutamyl-tRNA(Glu)-forming), EC 1.2.1.70
   NADPH + H+ + L-Glutamyl-tRNA-Glu <-> NADP + L-Glutamate1-semialdehyde + tRNA-Glu  (cytosol)
   Genes: AOT14_RS04005

18. L-Glutamate:tRNA(Glu) ligase (AMP-forming), EC 6.1.1.17, 6.1.1.24
   ATP + L-Glutamate + tRNA-Glu -> PPi + AMP + H+ + L-Glutamyl-tRNA-Glu  (cytosol)
   Genes: AOT14_RS12425

19. Nicotinate-nucleotide:dimethylbenzimidazole phospho-D-ribosyltransferase, EC 2.4.2.21
   Nicotinate ribonucleotide + Dimethylbenzimidazole <-> H+ + Niacin + alpha-Ribazole 5'-phosphate  (cytosol)
   Genes: AOT14_RS02850

20. alpha-ribazole 5-phosphate phosphatase, EC 3.1.3.73
   H2O + alpha-Ribazole 5'-phosphate -> Phosphate + alpha-Ribazole  (cytosol)
   Genes: AOT14_RS02855

21. S-Adenosyl-L-methionine:uroporphyrin-III C-methyltransferase, EC 4.99.1.4
   2 H+ + Siroheme <-> Sirohydrochlorin + Fe2+  (cytosol)
   Genes: AOT14_RS13640

22. Fe(II):oxygen oxidoreductase, EC 1.16.3.1
   O2 + 4 H+ + 4 Fe2+ <-> 2 H2O + 4 fe3  (cytosol)
   Genes: AOT14_RS05495

23. S-Adenosyl-L-methionine:uroporphyrin-III C-methyltransferase, EC 1.3.1.76
   NAD + Precorrin 2 -> NADH + 2 H+ + Sirohydrochlorin  (cytosol)

Genes: AOT14_RS12850, AOT14_RS03145, AOT14_RS02035, AOT14_RS05400, AOT14_RS12425, AOT14_RS17175, AOT14_RS13970, AOT14_RS07015, AOT14_RS16345, AOT14_RS00340, AOT14_RS02855, AOT14_RS17460, AOT14_RS02860, AOT14_RS05495, AOT14_RS02850, AOT14_RS13640, AOT14_RS04005, AOT14_RS17895

Subsystem: Porphyrin and chlorophyll metabolism